One subsystem of AGORA2 Bacillus mycoides DSM 2048, a genome-scale metabolic model of Bacillus mycoides DSM 2048, version 2.01: 31 reactions and 29 genes.

- chorismate + L-glutamine -> 4-amino-4-deoxychorismate + L-glutamate in the cytosol. 4-amino-4-deoxychorismate synthase (EC 2.6.1.85), encoded by 526997.3.1515_22.peg or 526997.3.1516_21.peg.
- 4-amino-4-deoxychorismate -> 4-Aminobenzoate + H+ + Pyruvate in the cytosol. 4-aminobenzoate synthase (EC 4.1.3.38), encoded by 526997.3.1517.peg.
- 2-Amino-4-hydroxy-6-hydroxymethyl-7,8-dihydropteridine + 4-Aminobenzoate -> Dihydropteroate + H2O in the cytosol. dihydropteroate synthase (EC 2.5.1.15), encoded by g.2087.peg.113.
- ATP + Dihydropteroate + L-glutamate -> ADP + 7,8-Dihydrofolate + H+ + phosphate in the cytosol. dihydrofolate synthase (EC 6.3.2.12), encoded by 526997.3.4754_11_19.peg.
- 7,8-Dihydrofolate + NADP+ <-> Folate + NADPH in the cytosol. dihydrofolate reductase (EC 1.5.1.3), encoded by g.2087.peg.5206 or g.2087.peg.1215.
- 7,8-Dihydrofolate + H+ + NADPH <-> NADP+ + 5,6,7,8-Tetrahydrofolate in the cytosol. Dihydrofolate Reductase (EC 1.5.1.3), encoded by 526997.3.1518_16.peg or 526997.3.2436_12.peg or 526997.3.716_12.peg.
- ATP + 4 L-glutamate + 5,6,7,8-Tetrahydrofolate -> pentaglutamyl folate (THF) + ADP + 3 H2O + H+ + phosphate in the cytosol. Folylpolyglutamate Synthetase (EC 6.3.2.17), encoded by 526997.3.peg.4754.
- ATP + L-glutamate + 5,6,7,8-Tetrahydrofolate -> ADP + H+ + phosphate + Tetrahydrofolyl-[Glu](2) in the cytosol. TetrahydrofolateL-glutamate gamma-ligase (ADP-forming) (EC 6.3.2.17), encoded by 526997.3.4754_11_19.peg.
- ATP + Formate + 5,6,7,8-Tetrahydrofolate -> 10-Formyltetrahydrofolate + ADP + phosphate in the cytosol. Formate-Tetrahydrofolate Ligase (EC 6.3.2.17), encoded by g.2087.peg.1237.
- 10-Formyltetrahydrofolate + ATP + 4 L-glutamate -> 10-formyltetrahydrofolate-[Glu](5) + ADP + 3 H2O + H+ + phosphate in the cytosol. Folylpolyglutamate Synthetase (10Fthf) (EC 6.3.2.17), encoded by g.2087.peg.4311 and g.2087.peg.4311.
- H2O + 5,10-Methenyltetrahydrofolate <-> 10-Formyltetrahydrofolate + H+ in the cytosol. Methenyltetrahydrofolate Cyclohydrolase (EC 3.5.4.9), encoded by g.2087.peg.1237 or (g.2087.peg.3617 and g.2087.peg.3617).
- 5-Formiminotetrahydrofolate + L-glutamate <-> N-Formimidoyl-L-glutamate + H+ + 5,6,7,8-Tetrahydrofolate in the cytosol. Glutamate formiminotransferase (EC 2.1.2.5) @ Glutamate formyltransferase, encoded by g.2087.peg.3890 or g.2087.peg.2750.
- Glycine + NAD+ + 5,6,7,8-Tetrahydrofolate -> CO2 + 5,10-Methylenetetrahydrofolate + NADH + Ammonium in the cytosol. Glycine Cleavage System (EC 2.1.2.10), encoded by g.2087.peg.398.
- 5-Methyltetrahydrofolate + NADP+ <-> 2 H+ + 5,10-Methylenetetrahydrofolate + NADPH in the cytosol. methylenetetrahydrofolate reductase NADPH2 (EC 1.5.1.20), encoded by g.2087.peg.3105.
- 5,10-Methylenetetrahydrofolate + NADP+ <-> 5,10-Methenyltetrahydrofolate + NADPH in the cytosol. Methylenetetrahydrofolate Dehydrogenase (NADP) (EC 1.5.1.5), encoded by g.2087.peg.3617 and g.2087.peg.3617.
- 5-formyltetrahydrofolate(2-) + H+ <-> H2O + 5,10-Methenyltetrahydrofolate in the cytosol. aminomethyltransferase, encoded by g.2087.peg.398.
- 4-Aminobenzoate + 6-hydroxymethyl-dihydropterin pyrophosphate -> Dihydropteroate + Diphosphate in the cytosol. dihydropteroate synthase (EC 2.5.1.15), encoded by 526997.3.peg.1518.
- 2-Amino-4-hydroxy-6-hydroxymethyl-7,8-dihydropteridine diphosphate + 4-Aminobenzoate -> Dihydropteroate + Diphosphate in the cytosol. dihydropteroate synthase (EC 2.5.1.15), encoded by 526997.3.1518_16.peg.
- 7,8-dihydroneopterin 3-triphosphate(4-) + 3 H2O -> Dihydroneopterin + 2 H+ + 3 phosphate in the cytosol. alkaline phosphatase (Dihydroneopterin) (EC 3.1.3.1), encoded by g.2087.peg.4992 or g.2087.peg.2359.
- Dihydroneopterin -> 2-Amino-4-hydroxy-6-hydroxymethyl-7,8-dihydropteridine + glycolaldehyde in the cytosol. dihydroneopterin aldolase (EC 4.1.2.25), encoded by 526997.3.1519_7.peg.
- 2-Amino-4-hydroxy-6-hydroxymethyl-7,8-dihydropteridine + ATP -> 2-Amino-4-hydroxy-6-hydroxymethyl-7,8-dihydropteridine diphosphate + AMP + H+ in the cytosol. 2-amino-4-hydroxy-6-hydroxymethyldihydropteridine diphosphokinase (EC 2.7.6.3), encoded by 526997.3.1520.peg.
- Dihydroneopterin -> 6-hydroxymethyl dihydropterin + glycolaldehyde in the cytosol. dihydroneopterin aldolase (EC 4.1.2.25), encoded by 526997.3.peg.1519.
- 6-hydroxymethyl dihydropterin + ATP -> 6-hydroxymethyl-dihydropterin pyrophosphate + AMP + H+ in the cytosol. 6-hydroxymethyl-dihydropterin pyrophosphokinase (EC 2.7.6.3), encoded by 526997.3.peg.1520.
- meso-2,6-Diaminoheptanedioate + H2O + NADP+ <-> H+ + L-2-Amino-6-oxopimelate + NADPH + Ammonium in the cytosol. Meso-diaminopimelate D-dehydrogenase (EC 1.4.1.16), encoded by 526997.3.1671.peg.
- 7,8-dihydroneopterin 3-triphosphate(4-) + H2O -> Dihydroneopterin monophosphate + H+ + Diphosphate in the cytosol. Dihydroneopterin triphosphate pyrophosphatase (EC 3.6.1.-), no gene assigned.
- Dihydroneopterin monophosphate + H2O -> Dihydroneopterin + phosphate in the cytosol. Dihydroneopterin monophosphate dephosphorylase (EC 3.6.1.-), no gene assigned.
- 5-formyltetrahydrofolate(2-) + ATP -> ADP + 5,10-Methenyltetrahydrofolate + phosphate in the cytosol. 5-Formethyltetrahydrofolate Cyclo-Ligase (EC 6.3.3.2), encoded by g.2087.peg.3441.
- GTP + H2O -> Formamidopyrimidine nucleoside triphosphate in the cytosol. GTP 7, 8-8, 9-Dihydrolase (EC 3.5.4.16), encoded by g.2087.peg.867 or g.2087.peg.2913.
- Formamidopyrimidine nucleoside triphosphate + H2O -> 2,5-Diaminopyrimidine nucleoside triphosphate + Formate + H+ in the cytosol. Formamidopyrimidine Nucleoside Triphosphate 7, 8-8, 9-Dihydrolase (EC 3.5.4.16), encoded by g.2087.peg.867 or g.2087.peg.2913.
- 2,5-Diaminopyrimidine nucleoside triphosphate -> 2,5-Diamino-6-(5-triphosphoryl-3,4-trihydroxy-2-oxopentyl)- amino-4-oxopyrimidine in the cytosol. GTP 7, 8-8, 9-Dihydrolase (EC 3.5.4.16), encoded by g.2087.peg.867 or g.2087.peg.2913.
- 7,8-dihydroneopterin 3-triphosphate(4-) + H2O -> 2,5-Diamino-6-(5-triphosphoryl-3,4-trihydroxy-2-oxopentyl)- amino-4-oxopyrimidine in the cytosol. 2-Amino-4-Hydroxy-6- (Erythro-1, 2, 3-Trihydroxypropyl) Dihydropteridine Triphosphate 7, 8-8, 9-Dihydrolase (EC 3.5.4.16), encoded by g.2087.peg.867 or g.2087.peg.2913.

Genes: 526997.3.1517.peg, 526997.3.1515_22.peg, 526997.3.1516_21.peg, g.2087.peg.4992, g.2087.peg.2359, 526997.3.1671.peg, g.2087.peg.5206, g.2087.peg.1215, 526997.3.1518_16.peg, 526997.3.2436_12.peg, 526997.3.716_12.peg, 526997.3.4754_11_19.peg, 526997.3.1519_7.peg, 526997.3.peg.1519, g.2087.peg.113, 526997.3.peg.1518, g.2087.peg.398, 526997.3.peg.4754, g.2087.peg.4311, g.2087.peg.3441, g.2087.peg.1237, g.2087.peg.3890, g.2087.peg.2750, 526997.3.1520.peg, 526997.3.peg.1520, g.2087.peg.3105, g.2087.peg.3617, g.2087.peg.867, g.2087.peg.2913

Subsystem: Folate metabolism